One subsystem of Lactobacillus rhamnosus L35 (Tjmoutinho/Lactobacillus), a genome-scale metabolic model of Lacticaseibacillus rhamnosus: 3 reactions and 6 genes.
The model file names no subsystems; reactions are grouped by the subsystem or pathway that their identifiers have in BiGG, VMH, KEGG or MetaCyc, so a group may be only a fragment of its pathway.

1. 2-phenylacetamide amidohydrolase, EC 3.5.1.4
   H2O + H+ + 2-Phenylacetamide <-> NH3 + PACT  (cytosol)
   Genes: 1390383_._3_._peg_._2435

2. acetaldehyde:NAD+ oxidoreductase (CoA-acetylating), EC 1.2.1.10
   NAD + CoA + Acetaldehyde <-> NADH + Acetyl-CoA + H+  (cytosol)
   Genes: 1390383_._3_._peg_._1740

3. L-Phenylalanine:2-oxoglutarate aminotransferase, EC 2.6.1.1, 2.6.1.5, 2.6.1.57
   2-Oxoglutarate + L-Phenylalanine <-> L-Glutamate + Phenylpyruvate  (cytosol)
   Genes: (1390383_._3_._peg_._1680 or 1390383_._3_._peg_._297) or (1390383_._3_._peg_._1026 or 1390383_._3_._peg_._1036)

Subsystem: Phenylalanine metabolism